One subsystem of Serinicoccus-marinus (paromita98/RECONSTRUCTION-OF-GENOME-SCALE-METABOLIC-MODEL), a genome-scale metabolic model of Serinicoccus marinus: 41 reactions and 11 genes.

- H2O + NADP + 2,5-Dioxopentanoate ⇌ 2 H+ + 2-Oxoglutarate + NADPH in the cytosol. 2,5-dioxopentanoate:NADP+ 5-oxidoreductase (EC 1.2.1.26), encoded by NZ_CP043808_1_1073696_1075090 or NZ_CP043808_1_1169361_1170830 or NZ_CP043808_1_118565_117198 or NZ_CP043808_1_1233613_1234986 or NZ_CP043808_1_1243230_1244666. KEGG R00264; MetaNetX MNXR106443.
- H2O + NAD + Acetaldehyde → 2 H+ + NADH + Acetate in the cytosol. Acetaldehyde:NAD+ oxidoreductase (EC 1.2.1.5), encoded by NZ_CP043808_1_1169361_1170830 or NZ_CP043808_1_118565_117186 or NZ_CP043808_1_1243230_1244666. KEGG R00710; MetaNetX MNXR95749.
- 2 H+ + NADH + beta-Alanine ⇌ H2O + NAD + 3-Aminopropanal in the cytosol. 3-aminopropanal:NAD+ oxidoreductase (EC 1.2.1.5), encoded by NZ_CP043808_1_1169361_1170830 or NZ_CP043808_1_118565_117186 or NZ_CP043808_1_1243230_1244666. KEGG R00904; MetaNetX MNXR95748.
- H2O + NAD + D-Glyceraldehyde → 2 H+ + NADH + Glycerate in the cytosol. D-Glyceraldehyde:NAD+ oxidoreductase (EC 1.2.1.3, 1.1.1.70), encoded by NZ_CP043808_1_1169361_1170830 or NZ_CP043808_1_118565_117198 or NZ_CP043808_1_1243230_1244666. KEGG R01752; MetaNetX MNXR100310.
- H2O + NADP + 4-Aminobutanal → 2 H+ + NADPH + GABA in the cytosol. 4-Aminobutyraldehyde:NAD+ oxidoreductase (EC 1.2.1.3, 1.1.1.70), encoded by NZ_CP043808_1_1169361_1170830 or NZ_CP043808_1_118565_117198 or NZ_CP043808_1_1243230_1244666. KEGG R01986; MetaNetX MNXR94991.
- H2O + O2 + Tryptamine → H2O2 + NH3 + Indoleacetaldehyde in the cytosol. Tryptamine:oxygen oxidoreductase(deaminating)(flavin-containing) (EC 1.4.3.4, 1.4.3.9), no gene assigned. KEGG R02173; MetaNetX MNXR104952.
- H2O + NAD + Indoleacetaldehyde ⇌ 2 H+ + NADH + Indoleacetate in the cytosol. Indole-3-acetaldehyde:NAD+ oxidoreductase (EC 1.2.1.3, 1.1.1.70), encoded by NZ_CP043808_1_1169361_1170830 or NZ_CP043808_1_118565_117198 or NZ_CP043808_1_1243230_1244666. KEGG R02678; MetaNetX MNXR95744.
- H2O + O2 + Tyramine → H2O2 + NH3 + 4-Hydroxyphenylacetaldehyde in the cytosol. Tyramine:oxygen oxidoreductase(deaminating)(flavin-containing) (EC 1.4.3.4, 1.4.3.9), no gene assigned. KEGG R02382; MetaNetX MNXR104996.
- H2O + O2 + Aminoacetone → H2O2 + NH3 + 2-Oxopropanal in the cytosol. Aminoacetone:oxygen oxidoreductase(deaminating)(flavin-containing) (EC 1.4.3.4, 1.4.3.9), no gene assigned. KEGG R02529; MetaNetX MNXR95149.
- H2O + O2 + Arterenol → H2O2 + NH3 + 3,4-Dihydroxymandelaldehyde in the cytosol. 4-[(1R)-2-Amino-1-hydroxyethyl]-1,2-benzenediol:oxygen oxidoreductase(deaminating)(flavin-containing) (EC 1.4.3.4, 1.4.3.9), no gene assigned. KEGG R02532; MetaNetX MNXR94988.
- H2O + NAD + 3,4-Dihydroxymandelaldehyde ⇌ 2 H+ + NADH + Dihydroxymandelic acid in the cytosol. 3,4-Dihydroxymandelaldehyde:NAD+ oxidoreductase (EC 1.2.1.5), encoded by NZ_CP043808_1_1169361_1170830 or NZ_CP043808_1_118565_117186 or NZ_CP043808_1_1243230_1244666. KEGG R04882; MetaNetX MNXR109188.
- H2O + NAD + 4-Aminobutanal → 2 H+ + NADH + GABA in the cytosol. 4-aminobutanal:NAD+ 1-oxidoreductase (EC 1.2.1.3, 1.1.1.70), encoded by NZ_CP043808_1_1169361_1170830 or NZ_CP043808_1_118565_117198 or NZ_CP043808_1_1243230_1244666. KEGG R02549; MetaNetX MNXR95191.
- H2O + O2 + Phenethylamine → H2O2 + NH3 + alpha-Tolualdehyde in the cytosol. Phenethylamine:oxygen oxidoreductase (deaminating) (EC 1.4.3.4, 1.4.3.9), no gene assigned. KEGG R02613; MetaNetX MNXR102461.
- H2O + O2 + Serotonin → H2O2 + NH3 + 5-Hydroxyindoleacetaldehyde in the cytosol. 5-Hydroxytryptamine:oxygen oxidoreductase(deaminating)(flavin-containing) (EC 1.4.3.4, 1.4.3.9), no gene assigned. KEGG R02908; MetaNetX MNXR95082.
- H2O + NAD + 5-Hydroxyindoleacetaldehyde ⇌ 2 H+ + NADH + 5-Hydroxyindoleacetate in the cytosol. 5-Hydroxyindoleacetaldehyde:NAD+ oxidoreductase (EC 1.2.1.3, 1.1.1.70), encoded by NZ_CP043808_1_1169361_1170830 or NZ_CP043808_1_118565_117198 or NZ_CP043808_1_1243230_1244666. KEGG R04903; MetaNetX MNXR109205.
- H2O + O2 + L-Adrenaline → H2O2 + Methanamine + 3,4-Dihydroxymandelaldehyde in the cytosol. 4-[(1R)-1-Hydroxy-2-(methylamino)ethyl]-1,2-benzenediol:oxygen oxidoreductase(deaminating)(flavin-containing) (EC 1.4.3.4, 1.4.3.9), no gene assigned. KEGG R02919; MetaNetX MNXR107825.
- H2O + NAD + 2-Propyn-1-al ⇌ 2 H+ + NADH + Propynoate in the cytosol. 2-Propyn-1-al:NAD+ oxidoreductase (EC 1.2.1.3, 1.1.1.70), encoded by NZ_CP043808_1_1169361_1170830 or NZ_CP043808_1_118565_117198 or NZ_CP043808_1_1243230_1244666. KEGG R02940; MetaNetX MNXR107839.
- 2 H2O + NAD + Glucurone → 3 H+ + NADH + D-Glucarate in the cytosol. D-Glucuronolactone:NAD+ oxidoreductase (EC 1.2.1.3, 1.1.1.70), encoded by NZ_CP043808_1_1169361_1170830 or NZ_CP043808_1_118565_117198 or NZ_CP043808_1_1243230_1244666. KEGG R02957; MetaNetX MNXR95753.
- H2O + NAD + 4-Trimethylammoniobutanal ⇌ 2 H+ + NADH + gamma-butyrobetaine in the cytosol. 4-Trimethylammoniobutanal:NAD+ 1-oxidoreductase (EC 1.2.1.47), encoded by NZ_CP043808_1_1169352_1170788 or NZ_CP043808_1_118565_117186 or NZ_CP043808_1_1233613_1234986 or NZ_CP043808_1_1243239_1244684. KEGG R03283; MetaNetX MNXR108074.
- H2O + NAD + 3-Oxo-2-methylpropanoate ⇌ 2 H+ + NADH + Methylmalonate in the cytosol. (S)-Methylmalonate semialdehyde:NAD+ oxidoreductase (EC 1.2.1.3, 1.1.1.70), encoded by NZ_CP043808_1_1169361_1170830 or NZ_CP043808_1_118565_117198 or NZ_CP043808_1_1243230_1244666.
- H2O + O2 + N-Acetylputrescine → H2O2 + NH3 + N4-Acetylaminobutanal in the cytosol. N-Acetylputrescine:oxygen oxidoreductase(deaminating)(flavin-containing) (EC 1.4.3.4, 1.4.3.9), no gene assigned. KEGG R04025; MetaNetX MNXR95900.
- H2O + NAD + N4-Acetylaminobutanal ⇌ 2 H+ + NADH + 4-Acetamidobutanoate in the cytosol. N4-Acetylaminobutanal:NAD+ oxidoreductase (EC 1.2.1.3, 1.1.1.70), encoded by NZ_CP043808_1_1169361_1170830 or NZ_CP043808_1_118565_117198 or NZ_CP043808_1_1243230_1244666. KEGG R05050; MetaNetX MNXR101805.
- H2O + NAD + Imidazole acetaldehyde ⇌ 2 H+ + NADH + 4-Imidazoleacetate in the cytosol. Imidazole acetaldehyde:NAD+ oxidoreductase (EC 1.2.1.3, 1.1.1.70), encoded by NZ_CP043808_1_1169361_1170830 or NZ_CP043808_1_118565_117198 or NZ_CP043808_1_1243230_1244666. KEGG R04065; MetaNetX MNXR95745.
- H2O + O2 + Dopamine → H2O2 + NH3 + Protocatechuatealdehyde in the cytosol. 4-(2-Aminoethyl)-1,2-benzenediol:oxygen oxidoreductase(deaminating)(flavin-containing) (EC 1.4.3.4, 1.4.3.9), no gene assigned. KEGG R04300; MetaNetX MNXR94989.
- H2O + NAD + Protocatechuatealdehyde ⇌ 2 H+ + NADH + Homoprotocatechuate in the cytosol. 3,4-Dihydroxyphenylacetaldehyde:NAD+ oxidoreductase (EC 1.2.1.5), encoded by NZ_CP043808_1_1169361_1170830 or NZ_CP043808_1_118433_117195 or NZ_CP043808_1_1233808_1234938 or NZ_CP043808_1_1243218_1244645. KEGG R03300; MetaNetX MNXR94831.
- H2O + NAD + 3alpha,7alpha-Dihydroxy-5beta-cholestan-26-al ⇌ 2 H+ + NADH + 3alpha,7alpha-Dihydroxy-5beta-cholestanate in the cytosol. 3alpha,7alpha-Dihydroxy-5beta-cholestan-26-al:NAD+ oxidoreductase (EC 1.2.1.3, 1.1.1.70), encoded by NZ_CP043808_1_1169361_1170830 or NZ_CP043808_1_118565_117198 or NZ_CP043808_1_1243230_1244666. KEGG R04506; MetaNetX MNXR108934.
- H2O + O2 + 3-Methylhistamine → H2O2 + NH3 + Methylimidazoleacetaldehyde in the cytosol. N-Methylhistamine:oxygen oxidoreductase (deaminating) (copper-containing) (EC 1.4.3.4, 1.4.3.9), no gene assigned. KEGG R04674; MetaNetX MNXR109037.
- H2O + O2 + 3-Methoxytyramine → H2O2 + NH3 + 3-Methoxy-4-hydroxyphenylacetaldehyde in the cytosol. 3-Methoxytyramine:oxygen oxidoreductase (deaminating) (copper-containing) (EC 1.4.3.4, 1.4.3.9), no gene assigned. KEGG R04890; MetaNetX MNXR94931.
- H2O + O2 + L-Normetanephrine → H2O2 + NH3 + 3-Methoxy-4-hydroxyphenylglycolaldehyde in the cytosol. L-Normetanephrine:oxygen oxidoreductase (deaminating) (copper-containing) (EC 1.4.3.4, 1.4.3.9), no gene assigned. KEGG R04893; MetaNetX MNXR109198.
- H2O + NAD + 3-Methoxy-4-hydroxyphenylglycolaldehyde ⇌ 2 H+ + NADH + Vanillylmandelic acid in the cytosol. 3-Methoxy-4-hydroxyphenylglycolaldehyde:NAD+ oxidoreductase (EC 1.2.1.5), encoded by NZ_CP043808_1_1169361_1170830 or NZ_CP043808_1_118565_117186 or NZ_CP043808_1_1243230_1244666. KEGG R04891; MetaNetX MNXR109196.
- H2O + O2 + L-Metanephrine → H2O2 + Methanamine + 3-Methoxy-4-hydroxyphenylglycolaldehyde in the cytosol. L-Metanephrine:oxygen oxidoreductase (deaminating) (flavin-containing) (EC 1.4.3.4, 1.4.3.9), no gene assigned. KEGG R04894; MetaNetX MNXR109199.
- O2 + 3-Hydroxykynurenamine → H2O2 + NH3 + Quinoline-4,8-diol in the cytosol. 3-Hydroxykynurenamine:oxygen oxidoreductase(deaminating)(flavin-containing) (EC 1.4.3.4, 1.4.3.9), no gene assigned. KEGG R04907; MetaNetX MNXR94907.
- O2 + 5-Hydroxykynurenamine → H2O2 + NH3 + Quinoline-4,6-diol in the cytosol. 5-Hydroxykynurenamine:oxygen oxidoreductase(deaminating)(flavin-containing) (EC 1.4.3.4, 1.4.3.9), no gene assigned.
- H2O + NAD + 2-Chloroethanal ⇌ 2 H+ + NADH + Chloroacetic acid in the cytosol. Chloroacetaldehyde:NAD+ oxidoreductase (EC 1.2.1.3, 1.1.1.70), encoded by NZ_CP043808_1_1169361_1170830 or NZ_CP043808_1_118565_117198 or NZ_CP043808_1_1243230_1244666. KEGG R05286; MetaNetX MNXR109457.
- H2O + NAD + Perillaldehyde ⇌ 2 H+ + NADH + Perillic acid in the cytosol. Aldehyde:NAD+ oxidoreductase (EC 1.2.1.3, 1.1.1.70), encoded by NZ_CP043808_1_1169361_1170830 or NZ_CP043808_1_118565_117198 or NZ_CP043808_1_1243230_1244666. KEGG R06366; MetaNetX MNXR110183.
- H2O + NAD + octanal ⇌ 2 H+ + NADH + octanoate in the cytosol. 1-octanal dehydrogenase (NAD+) (EC 1.2.1.3, 1.1.1.70), encoded by NZ_CP043808_1_1169361_1170830 or NZ_CP043808_1_118565_117198 or NZ_CP043808_1_1243230_1244666. MetaNetX MNXR95760.
- H2O + NAD + 1-Octanal ⇌ 2 H+ + NADH + octanoate in the cytosol. fatty aldehyde dehydrogenase (EC 1.2.1.3, 1.1.1.70), encoded by NZ_CP043808_1_1169361_1170830 or NZ_CP043808_1_118565_117198 or NZ_CP043808_1_1243230_1244666.
- H2O + O2 + Didemethylcitalopram → H2O2 + NH3 + Citalopram aldehyde in the cytosol. didemethylcitalopram:oxygen oxidoreductase(deaminating)(flavin-containing) (EC 1.4.3.4, 1.4.3.9), no gene assigned. KEGG R08348; MetaNetX MNXR97217.
- H2O + O2 + Citalopram → H2O2 + Citalopram aldehyde + (CH3)2NH in the cytosol. Citalopram:oxygen oxidoreductase(deaminating)(flavin-containing) (EC 1.4.3.4, 1.4.3.9), no gene assigned. KEGG R08346; MetaNetX MNXR111897.
- H2O + O2 + Demethylcitalopram → H2O2 + Methanamine + Citalopram aldehyde in the cytosol. Demethylcitalopram:oxygen oxidoreductase(deaminating)(flavin-containing) (EC 1.4.3.4, 1.4.3.9), no gene assigned. KEGG R08347; MetaNetX MNXR111898.
- H2O + NAD + 3-Butyn-1-al ⇌ 2 H+ + NADH + 3-Butynoate in the cytosol. 3-Butyn-1-al:NAD+ oxidoreductase (EC 1.2.1.3, 1.1.1.70), encoded by NZ_CP043808_1_1169361_1170830 or NZ_CP043808_1_118565_117198 or NZ_CP043808_1_1243230_1244666.

Subsystem: putrescine degradation III